One subsystem of Pichia stipitis (ModelSEED/ModelSEEDDatabase), a genome-scale metabolic model of Scheffersomyces stipitis: 17 reactions.

- H+ + NADPH + L-Aspartate 4-semialdehyde → NADP+ + L-Homoserine in the c. L-homoserine:NADP+ oxidoreductase, no gene assigned.
- ATP + L-Homoserine → ADP + O-Phospho-L-homoserine in the c. ATP:L-homoserine O-phosphotransferase, no gene assigned.
- H2O + O-Phospho-L-homoserine → Orthophosphate + L-Threonine in the c. O-phospho-L-homoserine phosphate-lyase (adding, no gene assigned.
- L-Threonine ⇌ Acetaldehyde + Glycine in the c. L-threonine acetaldehyde-lyase (glycine-forming), no gene assigned.
- H2O + Oxygen + Glycine → Glyoxylate + H2O2 + NH3 in the c. glycine:oxygen oxidoreductase (deaminating);, no gene assigned.
- L-Threonine → NH3 + 2-Oxobutanoate in the c. L-threonine ammonia-lyase (2-oxobutanoate-forming), no gene assigned.
- NAD+ + 3-Phospho-D-glycerate → NADH + H+ + 3-Phosphonooxypyruvate in the c. 3-Phospho-D-glycerate:NAD+ 2-oxidoreductase, no gene assigned.
- L-Glutamate + 3-Phosphonooxypyruvate → 2-Oxoglutarate + O-Phospho-L-serine in the c. 3-Phosphoserine:2-oxoglutarate aminotransferase, no gene assigned.
- 2-Oxoglutarate + Oxygen + L-Ectoine → CO2 + Succinate + 5-Hydroxyectoine in the c. EctD, no gene assigned.
- H2O + O-Phospho-L-serine → Orthophosphate + L-Serine in the c. O-phospho-L-serine phosphohydrolase, no gene assigned.
- Indoleglycerol phosphate + L-Serine → H2O + D-Glyceraldehyde 3-phosphate + L-Tryptophan in the c. L-serine hydro-lyase [adding 1-C-(indol-3-yl)glycerol 3-phosphate;, no gene assigned.
- L-Serine + L-Homocysteine → H2O + L-Cystathionine in the c. L-serine hydro-lyase (adding homocysteine; L-cystathionine-forming), no gene assigned.
- L-Serine → Pyruvate + NH3 in the c. L-serine ammonia-lyase, no gene assigned.
- Succinyl-CoA + Glycine → CO2 + CoA + 5-Aminolevulinate in the m. succinyl-CoA:glycine C-succinyltransferase (decarboxylating), no gene assigned.
- Glycine + Lipoylprotein → CO2 + S-Aminomethyldihydrolipoylprotein in the m. glycine:lipoylprotein oxidoreductase (decarboxylating and, no gene assigned.
- S-Aminomethyldihydrolipoylprotein + Tetrahydrofolate → Dihydrolipoylprotein + 5,10-Methylenetetrahydrofolate + NH3 in the m. S-Aminomethyldihydrolipoylprotein:(6S)-tetrahydrofolate, no gene assigned.
- NAD+ + Dihydrolipoylprotein → H+ + NADH + Lipoylprotein in the m. dihydrolipoylprotein:NAD+ oxidoreductase, no gene assigned.

Subsystem: Glycine, serine and threonine metabolism